SRR22360832_bin.9 (ParkinsonLab/Chicken_microbiome): CDP-6-deoxy-D-gulose biosynthesis
Organism: an organism or community that the file does not name
5 reactions and 1 gene.
The model file names no subsystems; reactions are grouped by the subsystem or pathway that their identifiers have in BiGG, VMH, KEGG or MetaCyc, so a group may be only a fragment of its pathway.

reaction | equation | compartment | EC | gene rule | PMID
alpha-D-Glucose 1-phosphate 1,6-phosphomutase | Glucose-1-phosphate <=> D-glucose-6-phosphate | cytosol | 5.4.2.2, 2.7.5.1 | k141_102757_6817_5495 | -
D-Ribose 1,5-phosphomutase | Ribose 1-phosphate <=> ribose-5-phosphate | cytosol | 5.4.2.2, 2.7.5.1 | k141_102757_6817_5495 | -
alpha-D-Hexose 1-phosphate 1,6-phosphomutase | alpha-D-Hexose 1-phosphate <=> alpha-D-Hexose 6-phosphate | cytosol | 5.4.2.2, 2.7.5.1 | k141_102757_6817_5495 | -
alpha-D-glucose 1,6-phosphomutase | Glucose-1-phosphate <=> beta-D-Glucose 6-phosphate | cytosol | 5.4.2.2, 2.7.5.1 | k141_102757_6817_5495 | -
D-Ribose 1,5-phosphomutase | Ribose 1-phosphate <=> alpha-D-Ribose 5-phosphate | cytosol | 5.4.2.2, 2.7.5.1 | k141_102757_6817_5495 | -